A KEGG organism pathway
Organism: Agrobacterium tumefaciens Ach5 (Prokaryotes > Bacteria > Alphaproteobacteria > Agrobacterium) (part 8 of 9)
Genes are placed on KEGG's reference pathway by orthology. The organism may not use every step.

Further reactions
  dCDP <=> dCMP. ATP + dCMP <=> ADP + dCDP (R01665, EC 2.7.4.25). Catalysed by CMP/dCMP kinase: cmk.
  4-Methyl-2-oxopentanoate <=> L-Leucine. L-Leucine + H2O + NAD+ <=> 4-Methyl-2-oxopentanoate + Ammonia + NADH + H+ (R01088, EC 1.4.1.9). Catalysed by leucine dehydrogenase: Ach5_46860.
  Links Enzyme N6-(lipoyl)lysine + 4-Methyl-2-oxopentanoate and [Dihydrolipoyllysine-residue (2-methylpropanoyl)transferase] S-(3-methylbutanoyl)dihydrolipoyllysine. 4-Methyl-2-oxopentanoate + Enzyme N6-(lipoyl)lysine <=> [Dihydrolipoyllysine-residue (2-methylpropanoyl)transferase] S-(3-methylbutanoyl)dihydrolipoyllysine + CO2 (R01702, EC 1.2.4.4). Catalysed by 2-oxoisovalerate dehydrogenase E1 component subunit alpha: bkdA1; 2-oxoisovalerate dehydrogenase E1 component subunit beta: bkdA2.
  L-Alanine <=> D-Alanine (R00401, EC 5.1.1.1). Catalysed by alanine racemase: alr (Ach5_09990), alr (Ach5_31440).
  2,3-Dihydroxytoluene <=> 2-Hydroxy-6-keto-2,4-heptadienoate. 2,3-Dihydroxytoluene + Oxygen <=> 2-Hydroxy-6-keto-2,4-heptadienoate (R04089, EC 1.13.11.2). Catalysed by catechol 2,3-dioxygenase: Ach5_07210, Ach5_08210.
  Formate <=> CO2. Formate + NAD+ <=> H+ + CO2 + NADH (R00519, EC 1.17.1.9). Catalysed by formate dehydrogenase major subunit: fdhF (Ach5_44310); formate dehydrogenase iron-sulfur subunit: nuoF (Ach5_44300); formate dehydrogenase subunit delta: fdsD (Ach5_44320); formate dehydrogenase subunit gamma: nuoE (Ach5_44290).
  Formate <=> Oxalate. Oxalate <=> Formate + CO2 (R00522, EC 4.1.1.2). Catalysed by oxalate decarboxylase: oxdD (Ach5_39720).
  D-Arginine <=> 5-Guanidino-2-oxopentanoate. D-Arginine + 2-Oxo acid <=> 5-Guanidino-2-oxopentanoate + D-Amino acid (R02924, EC 2.6.1.21). Catalysed by D-alanine transaminase: dat.
  L-Arginine <=> Octopine. Octopine + H2O + Acceptor <=> L-Arginine + Pyruvate + Reduced acceptor (R12707). Catalysed by octopine oxidase subunit A: noxA (Ach5_51580); octopine oxidase subunit B: noxB (Ach5_51600).
  Indole <=> L-Tryptophan. L-Serine + Indole <=> L-Tryptophan + H2O (R00674, EC 4.2.1.20). Catalysed by tryptophan synthase alpha chain: trpA; tryptophan synthase beta chain: trpB.
  3-Dehydroshikimate <=> Shikimate. Shikimate + PQQ <=> 3-Dehydroshikimate + PQQH2 (R02415, EC 1.1.5.8). Catalysed by quinate dehydrogenase (quinone): Ach5_32060.
  3-Dehydroshikimate <=> Shikimate. Shikimate + NAD+ <=> 3-Dehydroshikimate + NADH + H+ (R06847, EC 1.1.1.24). Catalysed by quinate/shikimate dehydrogenase (NAD+): aroE (Ach5_42290).
  Pyridoxal phosphate <=> Pyridoxamine phosphate. Pyridoxamine phosphate + H2O + Oxygen <=> Pyridoxal phosphate + Ammonia + Hydrogen peroxide (R00277, EC 1.4.3.5). Catalysed by pyridoxamine 5'-phosphate oxidase: pdxH.
  Pyridoxamine phosphate <=> Pyridoxamine. ATP + Pyridoxamine <=> ADP + Pyridoxamine phosphate (R02493, EC 2.7.1.35). Catalysed by pyridoxine kinase: pdxK.
  D-Gluconic acid <=> D-Glucono-1,5-lactone. D-Glucono-1,5-lactone + H2O <=> D-Gluconic acid (R01519, EC 3.1.1.17). Catalysed by gluconolactonase: Ach5_38100.
  D-Glucono-1,5-lactone <=> D-Glucose. D-Glucose + Quinone <=> D-Glucono-1,5-lactone + Hydroquinone (R00305, EC 1.1.5.9). Catalysed by glucose dehydrogenase: Ach5_47680.
  D-Glucono-1,5-lactone <=> D-Glucose. D-Glucose + Ubiquinone <=> D-Glucono-1,5-lactone + Ubiquinol (R06620, EC 1.1.5.2). Catalysed by quinoprotein glucose dehydrogenase: gcd (Ach5_39120).
  D-Gluconic acid <=> 6-Phospho-D-gluconate. ATP + D-Gluconic acid <=> ADP + 6-Phospho-D-gluconate (R01737, EC 2.7.1.12). Catalysed by gluconokinase: gntK (Ach5_01790).
  2-Dehydro-3-deoxy-D-gluconate <=> (4S)-4,6-Dihydroxy-2,5-dioxohexanoate. 2-Dehydro-3-deoxy-D-gluconate + NAD+ <=> (4S)-4,6-Dihydroxy-2,5-dioxohexanoate + NADH + H+ (R01542, EC 1.1.1.127). Catalysed by 2-dehydro-3-deoxy-D-gluconate 5-dehydrogenase: kduD (Ach5_29960).
  O-Phospho-L-serine <=> L-Cysteine. O-Phospho-L-serine + Hydrogen sulfide <=> L-Cysteine + Orthophosphate (R07274, EC 2.5.1.47). Catalysed by cysteine synthase: cysK.
  Thymine <=> Thymidine. Thymidine + Orthophosphate <=> Thymine + 2-Deoxy-D-ribose 1-phosphate (R01570, EC 2.4.2.4). Catalysed by thymidine phosphorylase: deoA (Ach5_01190).
  Thymidine <=> dTMP. ATP + Thymidine <=> ADP + dTMP (R01567, EC 2.7.1.21). Catalysed by thymidine kinase: tdk (Ach5_21590).
  dTTP <=> dTMP. dTTP + H2O <=> dTMP + Diphosphate (R11323, EC 3.6.1.9, 3.6.1.-). Catalysed by nucleoside triphosphate diphosphatase: mazG; nucleoside triphosphate pyrophosphatase: maf.
  Thymidine <=> dTMP. dTMP + H2O <=> Thymidine + Orthophosphate (R01569, EC 3.1.3.5, 3.1.3.89). Catalysed by 5'/3'-nucleotidase: surE; 5'-nucleotidase: Ach5_09700; 5'-nucleotidase / UDP-sugar diphosphatase: Ach5_35620.
  7,8-Diaminononanoate <=> 8-Amino-7-(carboxyamino)nonanoate. 7,8-Diaminononanoate + CO2 <=> 8-Amino-7-(carboxyamino)nonanoate (R12933, EC 6.3.3.3). Catalysed by dethiobiotin synthetase: bioD.
  3-Hydroxypimeloyl-CoA <=> 3-Oxopimeloyl-CoA. 3-Hydroxypimeloyl-CoA + NAD+ <=> 3-Oxopimeloyl-CoA + NADH + H+ (R05305, EC 1.1.1.35). Catalysed by 3-hydroxyacyl-CoA dehydrogenase / enoyl-CoA hydratase / 3-hydroxybutyryl-CoA epimerase: fadB.
  Biotin <=> Biotinyl-5'-AMP. ATP + Biotin <=> Diphosphate + Biotinyl-5'-AMP (R01074, EC 6.3.4.15). Catalysed by BirA family transcriptional regulator, biotin operon repressor / biotin---[acetyl-CoA-carboxylase] ligase: birA (Ach5_11860).
  Biotinyl-5'-AMP <=> Holo-[carboxylase]. Biotinyl-5'-AMP + Apo-[carboxylase] <=> AMP + Holo-[carboxylase] (R05145, EC 6.3.4.15). Catalysed by BirA family transcriptional regulator, biotin operon repressor / biotin---[acetyl-CoA-carboxylase] ligase: birA.
  (S)-Allantoin <=> (R)(-)-Allantoin (R03925, EC 5.1.99.3). Catalysed by allantoin racemase: Ach5_29180, huy (Ach5_44270).
  (S)-Ureidoglycine <=> (S)-Ureidoglycolate. (S)-Ureidoglycine + H2O <=> (S)-Ureidoglycolate + Ammonia (R05554, EC 3.5.3.26). Catalysed by (S)-ureidoglycine aminohydrolase: Ach5_30540.
  (S)-Ureidoglycolate <=> Urea. (S)-Ureidoglycolate <=> Glyoxylate + Urea (R00776, EC 4.3.2.3). Catalysed by ureidoglycolate lyase: allA (Ach5_22000).
  Urea <=> HCO3-. Urea + 2 H2O <=> HCO3- + 2 Ammonia (R13420, EC 3.5.1.5). Catalysed by urease subunit alpha: ureC (Ach5_22680); urease subunit beta: ureB (Ach5_22720); urease subunit gamma: ureA (Ach5_22740).
  HCO3- <=> CO2. HCO3- + H+ <=> CO2 + H2O (R10092, EC 4.2.1.1). Catalysed by carbonic anhydrase: cah (Ach5_23590).
  Starch <=> alpha-D-Glucose. Starch + H2O <=> D-Glucose + Starch (R01790, EC 3.2.1.3). Catalysed by glucoamylase: cga.
  Starch <=> Dextrin. Starch <=> Dextrin + Maltose (R02112, EC 3.2.1.1). Catalysed by alpha-amylase: amyA (Ach5_36940).
  Maltodextrin <=> Maltose. Maltodextrin + H2O <=> Maltose (R11262, EC 3.2.1.1). Catalysed by alpha-amylase: amyA.
  Maltose <=> D-Glucose. Maltose + H2O <=> 2 D-Glucose (R00028, EC 3.2.1.20). Catalysed by alpha-glucosidase: aglA.
  4a-Hydroxytetrahydrobiopterin <=> Dihydrobiopterin. 4a-Hydroxytetrahydrobiopterin <=> Dihydrobiopterin + H2O (R04734, EC 4.2.1.96). Catalysed by 4a-hydroxytetrahydrobiopterin dehydratase: phhB (Ach5_25620).
  Tetrahydrobiopterin <=> 7,8-Dihydrobiopterin. Tetrahydrobiopterin + NADP+ <=> 7,8-Dihydrobiopterin + NADPH + H+ (R11765, EC 1.5.1.3). Catalysed by dihydrofolate reductase: folA.
  L-Ornithine <=> L-Proline. L-Ornithine <=> L-Proline + Ammonia (R00671, EC 4.3.1.12). Catalysed by ornithine cyclodeaminase: ocd (Ach5_37900), Ach5_51550.
  Naringenin <=> Naringenin 7-O-beta-D-glucoside. Naringenin 7-O-beta-D-glucoside + H2O <=> Naringenin + beta-D-Glucose (R13081, EC 3.2.1.21). Catalysed by beta-glucosidase: bgl.
  Tyramine <=> 4-Hydroxyphenylacetaldehyde. Tyramine + H2O + Oxygen <=> 4-Hydroxyphenylacetaldehyde + Ammonia + Hydrogen peroxide (R02382, EC 1.4.3.21). Catalysed by primary-amine oxidase: tynA.
  (2R)-3-Sulfolactate <=> 3-Sulfopyruvate. (2R)-3-Sulfolactate + NADP+ <=> 3-Sulfopyruvate + NADPH + H+ (R07137, EC 1.1.1.338). Catalysed by (2R)-3-sulfolactate dehydrogenase (NADP+): comC (Ach5_01490).
  1,3-Diaminopropane <=> 3-Aminopropanal. 1,3-Diaminopropane + Oxygen + H2O <=> 3-Aminopropanal + Ammonia + Hydrogen peroxide (R03139, EC 1.4.3.21). Catalysed by primary-amine oxidase: tynA.
  (S)-4-Hydroxymandelonitrile <=> Dhurrin. Dhurrin + H2O <=> (S)-4-Hydroxymandelonitrile + beta-D-Glucose (R10035, EC 3.2.1.21). Catalysed by beta-glucosidase: bgl.
  Reduced FMN <=> FMN. Reduced FMN + NADP+ <=> FMN + NADPH + H+ (R05706, EC 1.5.1.38). Catalysed by FMN reductase: Ach5_50980.
  Reduced FMN <=> Dimethylbenzimidazole. Reduced FMN + Oxygen <=> Dimethylbenzimidazole + D-Erythrose 4-phosphate + H2O (R09083, EC 1.13.11.79). Catalysed by 5,6-dimethylbenzimidazole synthase: Ach5_15820.
  2-Hydroxyhepta-2,4-dienedioate <=> 2,4-Dihydroxyhept-2-enedioate. 2-Hydroxyhepta-2,4-dienedioate + H2O <=> 2,4-Dihydroxyhept-2-enedioate (R06897, EC 4.2.1.-). Catalysed by 2-oxo-hept-3-ene-1,7-dioate hydratase: hpaH (Ach5_45960).
  2-Oxohept-3-enedioate <=> 2,4-Dihydroxyhept-2-enedioate. 2-Oxohept-3-enedioate + H2O <=> 2,4-Dihydroxyhept-2-enedioate (R04132, EC 4.2.1.-). Catalysed by 2-oxo-hept-3-ene-1,7-dioate hydratase: hpaH.
  Formaldehyde <=> Formate. Formaldehyde + NAD+ + H2O <=> Formate + NADH + H+ (R00604, EC 1.2.1.46). Catalysed by glutathione-independent formaldehyde dehydrogenase: fdhA (Ach5_15070).
  S-(Hydroxymethyl)glutathione <=> S-Formylglutathione. S-(Hydroxymethyl)glutathione + NAD+ <=> S-Formylglutathione + NADH + H+ (R06983, EC 1.1.1.284). Catalysed by S-(hydroxymethyl)glutathione dehydrogenase / alcohol dehydrogenase: adhC.
  S-Formylglutathione <=> Formate. S-Formylglutathione + H2O <=> Formate + Glutathione (R00527, EC 3.1.2.12). Catalysed by S-formylglutathione hydrolase: fghA (Ach5_13420).
  Methylamine <=> N-Methyl-L-glutamate. Methylamine + L-Glutamate <=> Ammonia + N-Methyl-L-glutamate (R01586, EC 2.1.1.21). Catalysed by methylamine---glutamate N-methyltransferase subunit A: purF (Ach5_36180); methylamine---glutamate N-methyltransferase subunit B: fwdC (Ach5_36170); methylamine---glutamate N-methyltransferase subunit C: Ach5_36160.
  N-Methyl-L-glutamate <=> Formaldehyde. N-Methyl-L-glutamate + Acceptor + H2O <=> L-Glutamate + Formaldehyde + Reduced acceptor (R00609, EC 1.5.99.5). Catalysed by methylglutamate dehydrogenase subunit A: soxB (Ach5_40410); methylglutamate dehydrogenase subunit B: soxD (Ach5_40400); methylglutamate dehydrogenase subunit C: soxA (Ach5_40390); methylglutamate dehydrogenase subunit D: soxG (Ach5_40380).
  D-Galacturonate <=> D-Galactaro-1,5-lactone. D-Galacturonate + NAD+ <=> D-Galactaro-1,5-lactone + NADH + H+ (R10841, EC 1.1.1.203). Catalysed by uronate dehydrogenase: Ach5_29980, Ach5_37420.
  D-Galactaro-1,5-lactone <=> D-Galactaro-1,4-lactone (R10846, EC 5.4.1.4). Catalysed by D-galactarolactone isomerase: gli (Ach5_29930).
  D-Galactaro-1,4-lactone <=> 5-Dehydro-4-deoxy-D-glucarate (R10847, EC 5.5.1.27). Catalysed by D-galactarolactone cycloisomerase: gci (Ach5_29940).
  Molybdoenzyme molybdenum cofactor <=> Guanylyl molybdenum cofactor. Molybdoenzyme molybdenum cofactor + GTP <=> Guanylyl molybdenum cofactor + Diphosphate (R11581, EC 2.7.7.77). Catalysed by molybdenum cofactor guanylyltransferase: mobA (Ach5_16270).
  Molybdoenzyme molybdenum cofactor <=> Cytidylyl molybdenum cofactor. Molybdoenzyme molybdenum cofactor + CTP <=> Cytidylyl molybdenum cofactor + Diphosphate (R11582, EC 2.7.7.76). Catalysed by molybdenum cofactor cytidylyltransferase: mocA (Ach5_39950).
  Ureidoacrylate <=> Aminoacrylate. Ureidoacrylate + H2O <=> Aminoacrylate + Carbamate (R09980, EC 3.5.1.110). Catalysed by ureidoacrylate peracid hydrolase: rutB.
  Dopamine <=> 3,4-Dihydroxyphenylacetaldehyde. Dopamine + H2O + Oxygen <=> 3,4-Dihydroxyphenylacetaldehyde + Ammonia + Hydrogen peroxide (R04300, EC 1.4.3.21). Catalysed by primary-amine oxidase: tynA.
  5-Oxoproline <=> L-Glutamate. ATP + 5-Oxoproline + 2 H2O <=> ADP + Orthophosphate + L-Glutamate (R00251, EC 3.5.2.9). Catalysed by 5-oxoprolinase (ATP-hydrolysing) subunit A: Ach5_36900, Ach5_37200; 5-oxoprolinase (ATP-hydrolysing) subunit C: Ach5_37190.
  Propanoate <=> Propanoyl-CoA. ATP + Propanoate + CoA <=> AMP + Diphosphate + Propanoyl-CoA (R00925, EC 6.2.1.1). Catalysed by acetyl-CoA synthetase: acs, Ach5_48360.
  Propanoate <=> Propanoyl phosphate. ATP + Propanoate <=> ADP + Propanoyl phosphate (R01353, EC 2.7.2.1). Catalysed by acetate kinase: Ach5_49700.
  D-Tagatose 6-phosphate <=> D-Fructose 6-phosphate (R11623, EC 5.1.3.40). Catalysed by D-tagatose 6-phosphate 4-epimerase: agaZ (Ach5_30220).
  myo-Inositol 4-phosphate <=> myo-Inositol. myo-Inositol 4-phosphate + H2O <=> myo-Inositol + Orthophosphate (R01186, EC 3.1.3.25). Catalysed by myo-inositol-1(or 4)-monophosphatase: Ach5_06160, suhB, Ach5_40750, Ach5_42670.
  4-Aminobutyraldehyde <=> 4-Aminobutanoate. 4-Aminobutyraldehyde + NADP+ + H2O <=> 4-Aminobutanoate + NADPH + H+ (R01986, EC 1.2.1.3). Catalysed by aldehyde dehydrogenase (NAD+): Ach5_32630, Ach5_47420, Ach5_48430, Ach5_49760, Ach5_50690.
  4-Aminobutyraldehyde <=> 4-Aminobutanoate. 4-Aminobutyraldehyde + NAD+ + H2O <=> 4-Aminobutanoate + NADH + H+ (R02549, EC 1.2.1.3). Catalysed by aldehyde dehydrogenase (NAD+): Ach5_32630, Ach5_47420, Ach5_48430, Ach5_49760, Ach5_50690.
  N-Methylputrescine <=> 1-Methylpyrrolinium. N-Methylputrescine + Oxygen + H+ <=> 1-Methylpyrrolinium + Hydrogen peroxide + Ammonia (R04027, EC 1.4.3.21). Catalysed by primary-amine oxidase: tynA.
  Putrescine <=> 4-Aminobutyraldehyde. Putrescine + Pyruvate <=> 4-Aminobutyraldehyde + L-Alanine (R08714, EC 2.6.1.113). Catalysed by putrescine---pyruvate transaminase: Ach5_09260, Ach5_32690.
  Carboxyspermidine <=> Spermidine. Carboxyspermidine <=> Spermidine + CO2 (R09081, EC 4.1.1.96). Catalysed by carboxynorspermidine decarboxylase: nspC.
  3,4-Dihydroxymandelaldehyde <=> 3,4-Dihydroxyphenylethyleneglycol. 3,4-Dihydroxyphenylethyleneglycol + NAD+ <=> 3,4-Dihydroxymandelaldehyde + NADH + H+ (R04880, EC 1.1.1.1). Catalysed by alcohol dehydrogenase: adh; S-(hydroxymethyl)glutathione dehydrogenase / alcohol dehydrogenase: adhC; alcohol dehydrogenase, propanol-preferring: adh, adhP.
  Creatinine <=> Creatine. Creatinine + H2O <=> Creatine (R01884, EC 3.5.2.10). Catalysed by creatinine amidohydrolase: Ach5_42020, Ach5_45470.
  Creatinine <=> N-Methylhydantoin. Creatinine + H2O <=> N-Methylhydantoin + Ammonia (R02922, EC 3.5.4.21). Catalysed by cytosine/creatinine deaminase: Ach5_46410.
  N-Methylhydantoin <=> N-Carbamoylsarcosine. ATP + N-Methylhydantoin + 2 H2O <=> ADP + Orthophosphate + N-Carbamoylsarcosine (R03187, EC 3.5.2.14). Catalysed by N-methylhydantoinase A: hyuA (Ach5_27900), hyuA (Ach5_27940), hyuA (Ach5_51900); N-methylhydantoinase B: hyuB (Ach5_27890), hyuB (Ach5_27930), hyuB (Ach5_51910).
  L-Glutamate 5-semialdehyde <=> L-Glutamate. L-Glutamate 5-semialdehyde + NAD+ + H2O <=> L-Glutamate + NADH + H+ (R00245, EC 1.2.1.88). Catalysed by RHH-type transcriptional regulator, proline utilization regulon repressor / proline dehydrogenase / delta 1-pyrroline-5-carboxylate dehydrogenase: putA.
  3'-Phosphoadenylyl sulfate <=> Adenylyl sulfate. 3'-Phosphoadenylyl sulfate + H2O <=> Adenylyl sulfate + Orthophosphate (R00508, EC 3.1.3.7). Catalysed by 3'(2'), 5'-bisphosphate nucleotidase: pssB (Ach5_22950).
  Parapyruvate <=> Pyruvate. Parapyruvate <=> 2 Pyruvate (R00008, EC 4.1.3.17). Catalysed by 4-hydroxy-4-methyl-2-oxoglutarate aldolase: Ach5_28710, menG (Ach5_37280), Ach5_45480.
  Galactitol <=> D-Tagatose. Galactitol + NAD+ <=> D-Tagatose + NADH + H+ (R02928, EC 1.1.1.16). Catalysed by galactitol 2-dehydrogenase / sorbitol dehydrogenase: Ach5_30190.
  D-Tagatose <=> D-Tagatose 6-phosphate. ATP + D-Tagatose <=> ADP + D-Tagatose 6-phosphate (R02927, EC 2.7.1.101). Catalysed by tagatose kinase: scrK (Ach5_30210).
  D-Galactose <=> D-Galactono-1,4-lactone. D-Galactose + NAD+ <=> D-Galactono-1,4-lactone + NADH + H+ (R01094, EC 1.1.1.48). Catalysed by D-galactose 1-dehydrogenase: gal (Ach5_10290); galactose dehydrogenase: fabG (Ach5_06290).
  D-Galactose <=> D-Galactono-1,4-lactone. D-Galactose + NADP+ <=> D-Galactono-1,4-lactone + NADPH + H+ (R01097, EC 1.1.1.120, 1.1.1.48). Catalysed by D-galactose 1-dehydrogenase: gal; galactose dehydrogenase: fabG.
  Arabinan <=> L-Arabinose. Arabinan + H2O <=> Arabinan + L-Arabinose (R01762, EC 3.2.1.55). Catalysed by alpha-L-arabinofuranosidase: arfA (Ach5_29490).
  Raffinose <=> Sucrose. Raffinose + H2O <=> D-Galactose + Sucrose (R01103, EC 3.2.1.22). Catalysed by alpha-galactosidase: melA (Ach5_43840), melA (Ach5_43890).
  Raffinose <=> Melibiose. Raffinose + H2O <=> Melibiose + D-Fructose (R02410, EC 3.2.1.26). Catalysed by beta-fructofuranosidase: cscA, Ach5_48450.
  Melibiose <=> D-Glucose. Melibiose + H2O <=> D-Galactose + D-Glucose (R01101, EC 3.2.1.22). Catalysed by alpha-galactosidase: melA.
  Stachyose <=> D-Gal alpha 1->6D-Gal alpha 1->6D-Glucose. Stachyose + H2O <=> D-Gal alpha 1->6D-Gal alpha 1->6D-Glucose + D-Fructose (R03635, EC 3.2.1.26). Catalysed by beta-fructofuranosidase: cscA, Ach5_48450.
  D-Gal alpha 1->6D-Gal alpha 1->6D-Glucose <=> D-Galactose. D-Gal alpha 1->6D-Gal alpha 1->6D-Glucose + H2O <=> D-Galactose + Melibiose (R05549, EC 3.2.1.22). Catalysed by alpha-galactosidase: melA.
  Raffinose <=> Stachyose. Stachyose + H2O <=> Raffinose + D-Galactose (R03634, EC 3.2.1.22). Catalysed by alpha-galactosidase: melA.
  sn-Glycerol 3-phosphate <=> Glycerone phosphate. sn-Glycerol 3-phosphate + NAD+ <=> Glycerone phosphate + NADH + H+ (R00842, EC 1.1.1.94). Catalysed by glycerol-3-phosphate dehydrogenase (NAD(P)+): gpsA (Ach5_25350).
  sn-Glycerol 3-phosphate <=> Glycerone phosphate. sn-Glycerol 3-phosphate + NADP+ <=> Glycerone phosphate + NADPH + H+ (R00844, EC 1.1.1.94). Catalysed by glycerol-3-phosphate dehydrogenase (NAD(P)+): gpsA.
  sn-Glycerol 3-phosphate <=> Glycerol. ATP + Glycerol <=> ADP + sn-Glycerol 3-phosphate (R00847, EC 2.7.1.30). Catalysed by glycerol kinase: Ach5_28620, glpK (Ach5_36690).
  sn-Glycerol 3-phosphate <=> Glycerone phosphate. sn-Glycerol 3-phosphate + FAD <=> Glycerone phosphate + FADH2 (R00848, EC 1.1.5.3). Catalysed by glycerol-3-phosphate dehydrogenase: Ach5_28640, glpA (Ach5_34260), glpD (Ach5_36560), glpA (Ach5_36760).
  sn-Glycerol 3-phosphate <=> 1-Acyl-sn-glycerol 3-phosphate. Acyl phosphate + sn-Glycerol 3-phosphate <=> 1-Acyl-sn-glycerol 3-phosphate + Orthophosphate (R12241, EC 2.3.1.275). Catalysed by acyl phosphate:glycerol-3-phosphate acyltransferase: plsY (Ach5_12060).
  1,2-Diacyl-sn-glycerol <=> Phosphatidate. ATP + 1,2-Diacyl-sn-glycerol <=> ADP + Phosphatidate (R02240, EC 2.7.1.107). Catalysed by diacylglycerol kinase (ATP): dgk (Ach5_18090).
  N-Acetyl-D-glucosamine 6-phosphate <=> D-Glucosamine 6-phosphate. N-Acetyl-D-glucosamine 6-phosphate + H2O <=> D-Glucosamine 6-phosphate + Acetate (R02059, EC 3.5.1.25). Catalysed by N-acetylglucosamine-6-phosphate deacetylase: nagA (Ach5_24930).
  Lactosylceramide <=> Globotriaosylceramide. H2O + Globotriaosylceramide <=> D-Galactose + Lactosylceramide (R05961, EC 3.2.1.22). Catalysed by alpha-galactosidase: melA.
  Globotriaosylceramide <=> Globoside. H2O + Globoside <=> N-Acetyl-D-galactosamine + Globotriaosylceramide (R05963, EC 3.2.1.52). Catalysed by hexosaminidase: Ach5_24820.
  GM3 <=> GM2. GM2 + H2O <=> GM3 + N-Acetyl-D-galactosamine (R06004, EC 3.2.1.52). Catalysed by hexosaminidase: Ach5_24820.
  5-Dehydro-4-deoxy-D-glucuronate <=> (4S)-4,6-Dihydroxy-2,5-dioxohexanoate (R04383, EC 5.3.1.17). Catalysed by 4-deoxy-L-threo-5-hexosulose-uronate ketol-isomerase: kduI (Ach5_29970).
  4-Deoxy-L-threo-hex-4-enopyranuronate <=> 5-Dehydro-4-deoxy-D-glucuronate (R13196, EC 4.2.99.25). Catalysed by unsaturated pyranuronate lyase: kdgF (Ach5_30000).
  Ethanolamine <=> Acetaldehyde. Ethanolamine <=> Acetaldehyde + Ammonia (R00749, EC 4.3.1.7). Catalysed by ethanolamine ammonia-lyase large subunit: eutB (Ach5_28660), eutB (Ach5_50460); ethanolamine ammonia-lyase small subunit: eutC (Ach5_28650), Ach5_50470.
  CDP-diacylglycerol <=> Phosphatidylglycerophosphate. CDP-diacylglycerol + sn-Glycerol 3-phosphate <=> CMP + Phosphatidylglycerophosphate (R01801, EC 2.7.8.5). Catalysed by CDP-diacylglycerol---glycerol-3-phosphate 3-phosphatidyltransferase: pgsA (Ach5_10410).
  Cardiolipin <=> Phosphatidylglycerol. 2 Phosphatidylglycerol <=> Cardiolipin + Glycerol (R07390, EC 2.7.8.-). Catalysed by cardiolipin synthase A/B: cls (Ach5_23570).
  Cardiolipin <=> Phosphatidylglycerol. Phosphatidylglycerol + Phosphatidylethanolamine <=> Cardiolipin + Ethanolamine (R11062, EC 2.7.8.-). Catalysed by cardiolipin synthase C: Ach5_15580.
  D-Glucose 6-phosphate <=> D-Glucose. ATP + D-Glucose <=> ADP + D-Glucose 6-phosphate (R00299, EC 2.7.1.2). Catalysed by glucokinase: glk.
  D-Glucose 6-phosphate <=> D-Fructose 6-phosphate (R00771, EC 5.3.1.9). Catalysed by glucose-6-phosphate isomerase: pgi.
  D-Ornithine <=> 5-Amino-2-oxopentanoic acid. D-Ornithine + 2-Oxo acid <=> 5-Amino-2-oxopentanoic acid + D-Amino acid (R02459, EC 2.6.1.21). Catalysed by D-alanine transaminase: dat.
  Lactosylceramide sulfate <=> Gangliotriaosylceramide-II3 sulfate. Gangliotriaosylceramide-II3 sulfate + H2O <=> Lactosylceramide sulfate + N-Acetyl-D-galactosamine (R12963, EC 3.2.1.52). Catalysed by hexosaminidase: Ach5_24820.
  Glutathione <=> Cys-Gly. Glutathione + H2O <=> Cys-Gly + L-Glutamate (R00494, EC 3.4.19.13). Catalysed by gamma-glutamyltranspeptidase / glutathione hydrolase: ggt (Ach5_29050).
  Cys-Gly <=> Glycine + L-Cysteine. Cys-Gly + H2O <=> L-Cysteine + Glycine (R00899, EC 3.4.11.1, 3.4.11.2). Catalysed by leucyl aminopeptidase: Ach5_01960, pepA (Ach5_10260); aminopeptidase N: pepN (Ach5_09080).
  Glutathione <=> (5-L-Glutamyl)-L-amino acid. Glutathione + L-Amino acid <=> Cys-Gly + (5-L-Glutamyl)-L-amino acid (R01262, EC 2.3.2.2). Catalysed by gamma-glutamyltranspeptidase / glutathione hydrolase: ggt.
  Glutathione <=> R-S-Glutathione. RX + Glutathione <=> Halide + R-S-Glutathione (R03522, EC 2.5.1.18). Catalysed by glutathione S-transferase: Ach5_02700, gst (Ach5_07540), gst (Ach5_07550), Ach5_10450, Ach5_12900, Ach5_13470, gst (Ach5_17920), Ach5_47730, attY (Ach5_49150), gst (Ach5_49970).
  R-S-Glutathione <=> R-S-Cysteinylglycine. R-S-Glutathione + H2O <=> R-S-Cysteinylglycine + L-Glutamate (R03916, EC 2.3.2.2). Catalysed by gamma-glutamyltranspeptidase / glutathione hydrolase: ggt.
  R-S-Cysteinylglycine <=> S-Substituted L-cysteine. R-S-Cysteinylglycine + H2O <=> S-Substituted L-cysteine + Glycine (R04951, EC 3.4.11.1, 3.4.11.2). Catalysed by leucyl aminopeptidase: Ach5_01960, pepA; aminopeptidase N: pepN.
  Glutathione disulfide <=> Glutathione. 2 Glutathione + NADP+ <=> Glutathione disulfide + NADPH + H+ (R00115, EC 1.8.1.7). Catalysed by glutathione reductase (NADPH): gor (Ach5_15430).
  Glutathione <=> 5-Oxoproline + Cys-Gly. Glutathione <=> Cys-Gly + 5-Oxoproline (R11861, EC 4.3.2.7). Catalysed by glutathione-specific gamma-glutamylcyclotransferase: Ach5_34570, Ach5_39810.
  Glutathione disulfide <=> Glutathione. 2 Glutathione + ROOH <=> Glutathione disulfide + H2O + ROH (R12578, EC 1.11.1.27). Catalysed by glutaredoxin/glutathione-dependent peroxiredoxin: Ach5_07010.
  L-Fucose <=> L-Fucono-1,5-lactone. L-Fucose + NAD+ <=> L-Fucono-1,5-lactone + NADH + H+ (R08926, EC 1.1.1.122). Catalysed by D-threo-aldose 1-dehydrogenase: Ach5_27000, Ach5_40510.
  L-Fucono-1,5-lactone <=> L-Fuconate. L-Fucono-1,5-lactone + H2O <=> L-Fuconate (R10689, EC 3.1.1.120). Catalysed by L-fucono-1,5-lactonase: Ach5_26990.
  Nitroalkane <=> Nitrite. Ethylnitronate + Oxygen + Reduced FMN <=> Acetaldehyde + Nitrite + FMN + H2O (R00025, EC 1.13.12.16). Catalysed by nitronate monooxygenase: Ach5_03870.
  Peptide <=> L-Proline. Peptide + H2O <=> L-Proline + Peptide (R00135, EC 3.4.11.5). Catalysed by proline iminopeptidase: pip (Ach5_09870).
  (R)-Malate <=> Pyruvate. (R)-Malate + NAD+ <=> Pyruvate + CO2 + NADH + H+ (R00215, EC 1.1.1.83). Catalysed by tartrate dehydrogenase/decarboxylase / D-malate dehydrogenase: Ach5_32640.
  4-Carboxy-4-hydroxy-2-oxoadipate <=> Oxaloacetate. 4-Carboxy-4-hydroxy-2-oxoadipate <=> Oxaloacetate + Pyruvate (R00350, EC 4.1.3.17). Catalysed by 4-hydroxy-4-methyl-2-oxoglutarate aldolase: Ach5_28710, menG, Ach5_45480.
  4-Hydroxy-2-oxoglutarate <=> Glyoxylate. 4-Hydroxy-2-oxoglutarate <=> Pyruvate + Glyoxylate (R00470, EC 4.1.3.42). Catalysed by 2-dehydro-3-deoxyphosphogluconate aldolase / (4S)-4-hydroxy-2-oxoglutarate aldolase: kdgA.
  L-Asparagine <=> L-Aspartate. L-Asparagine + H2O <=> L-Aspartate + Ammonia (R00485, EC 3.5.1.1). Catalysed by L-asparaginase: ansA (Ach5_35840); L-asparaginase / beta-aspartyl-peptidase: asg (Ach5_32330).
  Nitrile <=> Ammonia. Nitrile + 2 H2O <=> Carboxylate + Ammonia (R00540, EC 3.5.5.1). Catalysed by nitrilase: Ach5_46330.
  L-Asparagine <=> L-Aspartate. ATP + L-Aspartate + L-Glutamine + H2O <=> AMP + Diphosphate + L-Asparagine + L-Glutamate (R00578, EC 6.3.5.4). Catalysed by asparagine synthase (glutamine-hydrolysing): asnB (Ach5_40320).
  ITP <=> IMP. ITP + H2O <=> IMP + Diphosphate (R00720, EC 3.6.1.66). Catalysed by XTP/dITP diphosphohydrolase: rdgB; nucleoside triphosphate diphosphatase: mazG.
  ITP <=> IDP. ATP + IDP <=> ADP + ITP (R00722, EC 2.7.4.6). Catalysed by nucleoside-diphosphate kinase: ndk.
  Ethanol <=> Acetaldehyde. Ethanol + NADP+ <=> Acetaldehyde + NADPH + H+ (R00746, EC 1.1.1.2). Catalysed by alcohol dehydrogenase (NADP+): Ach5_14990, Ach5_19070.
  Ethanol <=> Acetaldehyde. Ethanol + NAD+ <=> Acetaldehyde + NADH + H+ (R00754, EC 1.1.1.1). Catalysed by alcohol dehydrogenase: adh; S-(hydroxymethyl)glutathione dehydrogenase / alcohol dehydrogenase: adhC; alcohol dehydrogenase, propanol-preferring: adh, adhP.
  Mannitol <=> D-Fructose. Mannitol + NAD+ <=> D-Fructose + NADH + H+ (R00868, EC 1.1.1.67). Catalysed by mannitol 2-dehydrogenase: Ach5_41530.
  D-Sorbitol <=> D-Fructose. D-Sorbitol + NAD+ <=> D-Fructose + NADH + H+ (R00875, EC 1.1.1.-). Catalysed by galactitol 2-dehydrogenase / sorbitol dehydrogenase: Ach5_30190.
  Dolichyl phosphate D-mannose <=> GDP-mannose + Dolichyl phosphate. GDP-mannose + Dolichyl phosphate <=> GDP + Dolichyl phosphate D-mannose (R01009, EC 2.4.1.83). Catalysed by dolichol-phosphate mannosyltransferase: Ach5_43100.
  D-Ribose <=> D-Ribose 5-phosphate. ATP + D-Ribose <=> ADP + D-Ribose 5-phosphate (R01051, EC 2.7.1.15). Catalysed by ribokinase: rbsK (Ach5_03390), rbsK (Ach5_40270), Ach5_47520, rbsK (Ach5_50710).
  O-Acetyl-L-homoserine <=> L-Homocysteine. O-Acetyl-L-homoserine + Hydrogen sulfide <=> L-Homocysteine + Acetate (R01287, EC 2.5.1.49). Catalysed by O-acetylhomoserine (thiol)-lyase: metY.
  Acyl-[acyl-carrier protein] <=> trans-2,3-Dehydroacyl-[acyl-carrier protein]. Acyl-[acyl-carrier protein] + NADP+ <=> trans-2,3-Dehydroacyl-[acyl-carrier protein] + NADPH + H+ (R01404, EC 1.3.1.10). Catalysed by enoyl-[acyl-carrier protein] reductase I: fabI.
  5-Methylcytosine <=> Thymine. 5-Methylcytosine + H2O <=> Thymine + Ammonia (R01411, EC 3.5.4.1). Catalysed by cytosine/creatinine deaminase: Ach5_46410.
  D-Xylonate <=> 2-Dehydro-3-deoxy-D-xylonate. D-Xylonate <=> 2-Dehydro-3-deoxy-D-xylonate + H2O (R02429, EC 4.2.1.82). Catalysed by xylonate dehydratase: Ach5_26200, ilvD (Ach5_30660).
  D-Xylose <=> D-Xylulose (R01432, EC 5.3.1.5). Catalysed by xylose isomerase: xylA.
  Cob(I)alamin <=> Cobamide coenzyme. ATP + Cob(I)alamin <=> Triphosphate + Cobamide coenzyme (R01492, EC 2.5.1.17). Catalysed by cob(I)alamin adenosyltransferase: Ach5_34400; cob(I)alamin adenosyltransferase: cobO.
  Deoxycytidine <=> dCMP. dCMP + H2O <=> Deoxycytidine + Orthophosphate (R01664, EC 3.1.3.5, 3.1.3.89). Catalysed by 5'/3'-nucleotidase: surE; 5'-nucleotidase: Ach5_09700; 5'-nucleotidase / UDP-sugar diphosphatase: Ach5_35620.
  Pyridoxal <=> Pyridoxamine. Pyridoxamine + H2O + Oxygen <=> Pyridoxal + Ammonia + Hydrogen peroxide (R01710, EC 1.4.3.5). Catalysed by pyridoxamine 5'-phosphate oxidase: pdxH.
  Pyridoxal <=> Pyridoxine. Pyridoxine + Oxygen <=> Pyridoxal + Hydrogen peroxide (R01711, EC 1.4.3.5). Catalysed by pyridoxamine 5'-phosphate oxidase: pdxH.
  (R)-S-Lactoylglutathione <=> (R)-Lactate. (R)-S-Lactoylglutathione + H2O <=> Glutathione + (R)-Lactate (R01736, EC 3.1.2.6). Catalysed by hydroxyacylglutathione hydrolase: Ach5_20800, gloB (Ach5_34630).

This pathway is Metabolic pathways - Agrobacterium tumefaciens Ach5.
KEGG pathway atf01100
